Path2Models BMID000000142522: Folate biosynthesis
Organism: Coprococcus catus GD/7
21 reactions and 11 genes.
The model assigns no subsystems; reactions are grouped by the KEGG pathway of their KEGG reaction, so a group may be only a fragment of its pathway. Arrows are two-way because the pipeline did not curate directions.

1. dihydrofolate:NAD+ oxidoreductase, EC 1.5.1.3
   H(+) + NADH(2-) + folate <=> dihydrofolate(2-) + NAD(+)  (intracellular)
   Genes: CC1_24950

2. 5,6,7,8-tetrahydrofolate:NAD+ oxidoreductase, EC 1.5.1.3
   H(+) + NADH(2-) + dihydrofolate(2-) <=> (6S)-5,6,7,8-tetrahydrofolate + NAD(+)  (intracellular)
   Genes: CC1_24950

3. 5,6,7,8-tetrahydrofolate:NAD+ oxidoreductase, EC 1.5.1.3
   2 H(+) + 2 NADH(2-) + folate <=> (6S)-5,6,7,8-tetrahydrofolate + 2 NAD(+)  (intracellular)
   Genes: CC1_24950

4. 5,6,7,8-tetrahydrofolate:NADP+ oxidoreductase, EC 1.5.1.3
   H(+) + dihydrofolate(2-) + NADPH <=> NADP(+) + (6S)-5,6,7,8-tetrahydrofolate  (intracellular)
   Genes: CC1_24950

5. dihydrofolate:NADP+ oxidoreductase, EC 1.5.1.3
   H(+) + NADPH + folate <=> dihydrofolate(2-) + NADP(+)  (intracellular)
   Genes: CC1_24950

6. 7,8-dihydropteroate:L-glutamate ligase (ADP-forming), EC 6.3.2.12, 6.3.2.17
   H(+) + dihydrofolate(2-) + ADP + phosphate <=> ATP + L-glutamate + 7,8-dihydropteroate  (intracellular)
   Genes: CC1_14540 or CC1_16480

7. 2-amino-4-hydroxy-6-hydroxymethyl-7,8-dihydropteridine-diphosphate:4-aminobenzoate 2-amino-4-hydroxydihydropteridine-6-methenyltransferase, EC 2.5.1.15
   2-Amino-4-hydroxy-6-hydroxymethyl-7,8-dihydropteridine diphosphate + 4-aminobenzoate <=> diphosphate(3-) + 7,8-dihydropteroate  (intracellular)
   Genes: CC1_16500

8. 2-amino-4-hydroxy-6-hydroxymethyl-7,8-dihydropteridine:4-aminobenzoate 2-amino-4-hydroxydihydropteridine-6-methenyltransferase, EC 2.5.1.15
   H2O + 7,8-dihydropteroate <=> 4-aminobenzoate + 2-amino-6-(hydroxymethyl)-7,8-dihydropteridin-4-ol  (intracellular)
   Genes: CC1_16500

9. GTP 8,9-lyase (cyclic pyranopterin monophosphate-forming), EC 4.1.99.18
   H2O + GTP <=> diphosphate(3-) + cyclic pyranopterin monophosphate hydrate  (intracellular)
   Genes: CC1_13570 or CC1_18770

10. Tetrahydrofolyl-[Glu](n):L-glutamate gamma-ligase (ADP-forming), EC 6.3.2.17
   Tetrahydrofolyl-[Glu](n) + ATP + L-glutamate <=> Tetrahydrofolyl-[Glu](n) + ADP + phosphate  (intracellular)
   Genes: CC1_14540 or CC1_16480

11. Tetrahydrofolate:L-glutamate gamma-ligase (ADP-forming), EC 6.3.2.17
   ATP + (6S)-5,6,7,8-tetrahydrofolate + L-glutamate <=> a tetrahydrofolate-glutamate + ADP + phosphate  (intracellular)
   Genes: CC1_14540 or CC1_16480

12. 5,6,7,8-tetrahydrofolate:NADP+ oxidoreductase, EC 1.5.1.3
   2 H(+) + 2 NADPH + folate <=> 2 NADP(+) + (6S)-5,6,7,8-tetrahydrofolate  (intracellular)
   Genes: CC1_24950

13. 7-aminomethyl-7-carbaguanine:NADP+ oxidoreductase, EC 1.7.1.13
   3 H(+) + 7-cyano-7-deazaguanine + 2 NADPH <=> 7-ammoniomethyl-7-deazaguanine + 2 NADP(+)  (intracellular)
   Genes: CC1_20100

14. GTP 8,9-hydrolase, EC 3.5.4.16
   H(+) + H2O + GTP <=> Formamidopyrimidine nucleoside triphosphate  (intracellular)
   Genes: CC1_20080

15. formamidopyrimidine nucleoside triphosphate amidohydrolase, EC 3.5.4.16
   H2O + Formamidopyrimidine nucleoside triphosphate <=> 2 H(+) + formate + triaminopyrimidine triphosphate  (intracellular)
   Genes: CC1_20080

16. 2,5-Diaminopyrimidine nucleoside triphosphate mutase, EC 3.5.4.16
   H(+) + triaminopyrimidine triphosphate <=> 2,5-Diamino-6-(5'-triphosphoryl-3',4'-trihydroxy-2'-oxopentyl)- amino-4-oxopyrimidine  (intracellular)
   Genes: CC1_20080

17. 2-Amino-4-hydroxy-6-(erythro-1,2,3-trihydroxypropyl) dihydropteridine triphosphate hydrolase, EC 3.5.4.16
   H(+) + H2O + 7,8-dihydroneopterin 3'-triphosphate(4-) <=> 2,5-Diamino-6-(5'-triphosphoryl-3',4'-trihydroxy-2'-oxopentyl)- amino-4-oxopyrimidine  (intracellular)
   Genes: CC1_20080

18. 7-carboxy-7-carbaguanine:ammonia ligase (ADP-forming), EC 6.3.4.20
   H(+) + H2O + 7-cyano-7-deazaguanine + ADP + phosphate <=> NH4(+) + ATP + 7-carboxy-7-deazaguanine  (intracellular)
   Genes: CC1_20090

19. 6-carboxy-5,6,7,8-tetrahydropterin ammonia-lyase, EC 4.3.99.3
   H(+) + 6-carboxy-5,6,7,8-tetrahydropterin <=> NH4(+) + 7-carboxy-7-deazaguanine  (intracellular)
   Genes: CC1_20070

20. 2-amino-4-hydroxy-6-(erythro-1,2,3-trihydroxypropyl) dihydropteridine triphosphate lyase, EC 4.2.3.12
   H(+) + triphosphate(4-) + 6-pyruvoyl-5,6,7,8-tetrahydropterin <=> H(+) + 7,8-dihydroneopterin 3'-triphosphate(4-)  (intracellular)
   Genes: CC1_20060

21. 7,8-dihydroneopterin 3'-triphosphate acetaldehyde-lyase (6-carboxy-5,6,7,8-tetrahydropterin and triphosphate-forming), EC 4.1.2.50
   H(+) + H2O + 7,8-dihydroneopterin 3'-triphosphate(4-) <=> 2 H(+) + 6-carboxy-5,6,7,8-tetrahydropterin + triphosphate(4-) + acetaldehyde  (intracellular)
   Genes: CC1_20060

Genes: CC1_24950, CC1_14540, CC1_16480, CC1_16500, CC1_20080, CC1_20060, CC1_13570, CC1_18770, CC1_20070, CC1_20090, CC1_20100